Retinol metabolism in Ralstonia metallidurans (strain CH34 / ATCC 43123 / DSM 2839)
Subsystem of Path2Models BMID000000140463, a genome-scale metabolic model of Ralstonia metallidurans (strain CH34 / ATCC 43123 / DSM 2839). It holds 3 reactions and 8 genes.
The model assigns no subsystems; reactions are grouped by the KEGG pathway of their KEGG reaction, so a group may be only a fragment of its pathway. Arrows are two-way because the pipeline did not curate directions.

1. retinol:NAD+ oxidoreductase, EC 1.1.1.1, 1.1.1.105
   H(+) + NADH(2-) + retinal <-> all-trans-retinol + NAD(+)  (intracellular)
   Genes: Rmet_0545 or Rmet_1093 or Rmet_4784 or Rmet_4943 or Rmet_5102 or Rmet_5545

2. retinol: NADP+ oxidoreductase, EC 1.1.1.-, 1.1.1.105, 1.1.1.300
   H(+) + retinal + NADPH <-> all-trans-retinol + NADP(+)  (intracellular)
   Genes: Rmet_0545 or Rmet_1093 or Rmet_4784 or Rmet_4943 or Rmet_5102 or Rmet_5545

3. retinyl-palmitate palmitohydrolase, EC 3.1.1.-, 3.1.1.1, 3.1.1.13, 3.1.1.21, 3.1.1.3, 3.1.1.64
   H2O + all-trans-retinyl palmitate <-> H(+) + palmitate + all-trans-retinol  (intracellular)
   Genes: MetaCyc_GJ5G_4614_MONOMER or MetaCyc_GJ5G_6447_MONOMER